Bacillus subtilis subsp. subtilis str. 168_GCF_000009045.1.seed (wupeng1998/PEAR): Arginine and proline metabolism
Organism: Bacillus subtilis subsp. subtilis str. 168
24 reactions and 32 genes.
The model file names no subsystems; reactions are grouped by the subsystem or pathway that their identifiers have in BiGG, VMH, KEGG or MetaCyc, so a group may be only a fragment of its pathway.

reaction | equation | compartment | EC | gene rule | PMID
Proline dehydrogenase | FAD + L-Proline <-> FADH2 + 1-Pyrroline-5-carboxylate | cytosol | 1.5.99.8 | putB or putM | -
L-Proline:NADP+ 5-oxidoreductase | NADP + L-Proline <-> NADPH + 2 H+ + 1-Pyrroline-5-carboxylate | cytosol | 1.5.1.2 | comER or proI or proH or proCC | -
L-Proline:NAD+ 5-oxidoreductase | NAD + L-Proline <-> NADH + 2 H+ + 1-Pyrroline-5-carboxylate | cytosol | 1.5.1.2 | proI or proH or proCC | -
N2-Acetyl-L-ornithine:2-oxoglutarate aminotransferase | 2-Oxoglutarate + N-Acetylornithine <-> L-Glutamate + 2-Acetamido-5-oxopentanoate | cytosol | 2.6.1.11 | argD | -
ATP:L-glutamate 5-phosphotransferase | ATP + L-Glutamate -> ADP + L-Glutamyl 5-phosphate | cytosol | 2.7.2.11 | proJ or proB | -
L-glutamate-5-semialdehyde:NADP+ 5-oxidoreductase (phosphorylating) | NADPH + H+ + L-Glutamyl 5-phosphate -> NADP + Phosphate + L-Glutamate5-semialdehyde | cytosol | 1.2.1.41 | proA | -
L-Ornithine:2-oxo-acid aminotransferase | 2-Oxoglutarate + Ornithine <-> L-Glutamate + L-Glutamate5-semialdehyde | cytosol | 2.6.1.13 | rocD | -
Acetyl-CoA:L-glutamate N-acetyltransferase | Acetyl-CoA + L-Glutamate -> CoA + H+ + N-Acetyl-L-glutamate | cytosol | 2.3.1.1 | yoaP or ydfB or ywnH or argJ | -
N2-Acetyl-L-ornithine:L-glutamate N-acetyltransferase | L-Glutamate + N-Acetylornithine <-> Ornithine + N-Acetyl-L-glutamate | cytosol | 2.3.1.35 | argJ | -
Carbamoyl-phosphate:L-ornithine carbamoyltransferase | Ornithine + Carbamoylphosphate -> Phosphate + H+ + Citrulline | cytosol | 2.1.3.3 | argF | -
ATP:N-acetyl-L-glutamate 5-phosphotransferase | ATP + N-Acetyl-L-glutamate <-> ADP + n-acetylglutamyl-phosphate | cytosol | 2.7.2.8 | argB | -
N-acetyl-L-glutamate-5-semialdehyde:NADP+ 5-oxidoreductase (phosphrylating) | NADPH + H+ + n-acetylglutamyl-phosphate -> NADP + Phosphate + 2-Acetamido-5-oxopentanoate | cytosol | 1.2.1.38 | argC | -
L-Glutamate 5-semialdehyde:NAD+ oxidoreductase | H2O + NAD + L-Glutamate5-semialdehyde -> NADH + L-Glutamate + 2 H+ | cytosol | 1.2.1.88, 1.5.1.12 | rocA or putC | -
L-glutamate 5-semialdehyde dehydratase (spontaneous) | L-Glutamate5-semialdehyde -> H2O + H+ + 1-Pyrroline-5-carboxylate | cytosol | - | - | -
4-Guanidinobutanamide amidohydrolase | H2O + 4-Guanidinobutanamide -> NH3 + 4-Guanidinobutanoate | cytosol | 3.5.1.4 | mtnU | -
L-arginine carboxy-lyase (agmatine-forming) | L-Arginine + H+ -> CO2 + Agmatine | cytosol | 4.1.1.19 | speA | -
Agmatine amidinohydrolase | H2O + Agmatine -> Urea + Putrescine | cytosol | 3.5.3.11 | speB | -
L-Arginine amidinohydrolase | H2O + L-Arginine -> Ornithine + Urea | cytosol | 3.5.3.1 | argI | -
4-Aminobutyraldehyde:NAD+ oxidoreductase | H2O + NADP + 4-Aminobutanal -> NADPH + 2 H+ + GABA | cytosol | 1.2.1.3 | aldX or ywdH or vdhT or dhaS or aldY | -
4-aminobutanal:NAD+ 1-oxidoreductase | H2O + NAD + 4-Aminobutanal -> NADH + 2 H+ + GABA | cytosol | 1.2.1.-, 1.2.1.19, 1.2.1.3 | aldX or ywdH or vdhT or dhaS or aldY | -
trans-4-Hydroxy-L-proline:NADP+ 5-oxidoreductase | NADP + trans-4-Hydroxy-L-proline <-> NADPH + 2 H+ + 3-Hydroxy-L-1-pyrroline-5-carboxylate | cytosol | 1.5.1.2 | proCC | -
trans-4-Hydroxy-L-proline:NAD+ 5-oxidoreductase | NAD + trans-4-Hydroxy-L-proline <-> NADH + 2 H+ + 3-Hydroxy-L-1-pyrroline-5-carboxylate | cytosol | 1.5.1.2 | proCC | -
Urea-1-carboxylate amidohydrolase | H2O + 3 H+ + Allophanate -> 2 CO2 + 2 NH3 | cytosol | 3.5.1.54 | (pxpC or pxpB) and (pxpC or pxpB) | -
L-Arginine,NADPH:oxygen oxidoreductase (N-(omega)-hydroxyarginine-forming) | NADPH + O2 + L-Arginine + H+ -> H2O + NADP + N-(omega)-Hydroxyarginine | cytosol | 1.14.13.39 | nosA | -

Genes: proJ, proB, yoaP, ydfB, ywnH, argJ, putB, putM, argD, mtnU, speA, argB, argI, comER, proI, proH, proCC, speB, aldX, ywdH, vdhT, dhaS, aldY, proA, rocD, argC, rocA, putC, pxpC, pxpB, argF, nosA